RNA polymerase - Staphylococcus aureus subsp. aureus LGA251 (MRSA)
KEGG pathway suf03020
Organism: Staphylococcus aureus subsp. aureus LGA251 (MRSA) (Prokaryotes > Bacteria > Bacilli > Staphylococcus)
Derived from the reference map by orthology, which does not show that the pathway is active here.
Class: Genetic Information Processing > Transcription

Genes:
rpoB (SARLGA251_04780): DNA-directed RNA polymerase beta chain protein [K03043; EC 2.7.7.6]
rpoC (SARLGA251_04790): DNA-directed RNA polymerase beta' chain protein [K03046; EC 2.7.7.6]
rpoA (SARLGA251_20100): DNA-directed RNA polymerase alpha chain [K03040; EC 2.7.7.6]
rpoZ (SARLGA251_11210): DNA-directed RNA polymerase subunit omega [K03060; EC 2.7.7.6]
rpoE (SARLGA251_19290): DNA-directed RNA polymerase delta subunit [K03048]
